Pyrimidine synthesis in Lactobacillus jensenii JV V16
Subsystem of AGORA2 Lactobacillus jensenii JV V16, a genome-scale metabolic model of Lactobacillus jensenii JV V16, version 2.01. It holds 22 reactions and 11 genes.
Reactions are grouped by the subsystem they have in other AGORA2 strains.

- 2 ATP + L-glutamine + H2O + Bicarbonate → 2 ADP + Carbamoyl phosphate + L-glutamate + 2 H+ + phosphate in the cytoplasm. Carbamoyl-Phosphate Synthase (Glutamine-Hydrolysing) (EC 6.3.5.5), encoded by 525329.3.64_1.peg or 525329.3.65_4.peg.
- L-aspartate + Carbamoyl phosphate → N-Carbamoyl-L-aspartate + H+ + phosphate in the cytoplasm. aspartate carbamoyltransferase (EC 2.1.3.2), no gene assigned.
- (S)-dihydroorotate + H2O ⇌ N-Carbamoyl-L-aspartate + H+ in the cytoplasm. Dihydroorotase (EC 3.5.2.3), no gene assigned.
- ATP + L-glutamine + H2O + UTP → ADP + CTP + L-glutamate + 2 H+ + phosphate in the cytoplasm. CTP Synthase (Glutamine) (EC 6.3.4.2), encoded by 525329.3.1348_19.peg.
- (S)-dihydroorotate + Fumarate → Orotate + Succinate in the cytoplasm. Fumarate dependent DHORD (EC 1.3.98.1), no gene assigned.
- Orotate + 5-Phospho-alpha-D-ribose 1-diphosphate → Orotidine 5-phosphate + Diphosphate in the cytoplasm. Orotidine-5-phosphate pyrophosphate phosphoribosyltransferase (EC 2.4.2.10), no gene assigned.
- H+ + Orotidine 5-phosphate → CO2 + UMP in the cytoplasm. Orotidine-5-Phosphate Decarboxylase (EC 4.1.1.23), no gene assigned.
- ATP + Uridine → ADP + H+ + UMP in the cytoplasm. Uridine Kinase (ATP:Uridine) (EC 2.7.1.213, 2.7.1.48), encoded by HMPREF0526_RS07100 or WP_006587099.1.
- Cytidine + dCTP → CMP + dCDP + H+ in the cytoplasm. cytidine kinase (dCTP:Cytidine) (EC 2.7.1.48), encoded by HMPREF0526_RS07100.
- Cytidine + dUTP → CMP + dUDP + H+ in the cytoplasm. cytidine kinase (dUTP:Cytidine) (EC 2.7.1.48), encoded by HMPREF0526_RS07100.
- Cytidine + dATP → CMP + dADP + H+ in the cytoplasm. cytidine kinase (dATP:Cytidine) (EC 2.7.1.48), encoded by HMPREF0526_RS07100.
- Cytidine + dGTP → CMP + dGDP + H+ in the cytoplasm. cytidine kinase (dGTP:Cytidine) (EC 2.7.1.48), encoded by HMPREF0526_RS07100.
- Cytidine + dTTP → CMP + dTDP + H+ in the cytoplasm. cytidine kinase (dTTP:Cytidine) (EC 2.7.1.48), encoded by HMPREF0526_RS07100.
- GTP + Uridine → GDP + H+ + UMP in the cytoplasm. uridine kinase (GTP:Uridine) (EC 2.7.1.48), encoded by HMPREF0526_RS07100 or WP_006587099.1.
- ITP(3-) + Uridine → H+ + IDP(3-) + UMP in the cytoplasm. uridine kinase (ITP:Uridine) (EC 2.7.1.48), encoded by HMPREF0526_RS07100 or WP_006587099.1.
- Uridine + UTP → H+ + UDP + UMP in the cytoplasm. uridine kinase (UTP:Uridine) (EC 2.7.1.48), encoded by HMPREF0526_RS07100.
- dCTP + Uridine → dCDP + H+ + UMP in the cytoplasm. uridine kinase (dCTP:Uridine) (EC 2.7.1.48), encoded by HMPREF0526_RS07100.
- dUTP + Uridine → dUDP + H+ + UMP in the cytoplasm. uridine kinase (dUTP:Uridine) (EC 2.7.1.48), encoded by HMPREF0526_RS07100.
- dATP + Uridine → dADP + H+ + UMP in the cytoplasm. uridine kinase (dATP:Uridine) (EC 2.7.1.48), encoded by HMPREF0526_RS07100.
- dGTP + Uridine → dGDP + H+ + UMP in the cytoplasm. uridine kinase (dGTP:Uridine) (EC 2.7.1.48), encoded by HMPREF0526_RS07100.
- dTTP + Uridine → dTDP + H+ + UMP in the cytoplasm. uridine kinase (dTTP:Uridine) (EC 2.7.1.48), encoded by HMPREF0526_RS07100.
- alpha-D-Ribose 5-phosphate + uracil ⇌ H2O + Pseudouridine 5-phosphate in the cytoplasm. yUMP synthetase (EC 4.2.1.70), encoded by (HMPREF0526_RS00395 and unknown genes and HMPREF0526_RS04240 and (HMPREF0526_RS04700 or WP_006586633.1) and unknown gene and (HMPREF0526_RS06780 or HMPREF0526_RS05085) and unknown gene).

Genes: 525329.3.64_1.peg, 525329.3.65_4.peg, 525329.3.1348_19.peg, HMPREF0526_RS07100, WP_006587099.1, HMPREF0526_RS00395, HMPREF0526_RS04240, HMPREF0526_RS04700, WP_006586633.1, HMPREF0526_RS06780, HMPREF0526_RS05085